Propanoate metabolism in Enterococcus faecalis B2211
Subsystem of AGORA2 Enterococcus faecalis B2211, a genome-scale metabolic model of Enterococcus faecalis B2211, version 2.01. It holds 4 reactions and 4 genes.

1. Acetoacetyl Coenzyme A:Acetate Coa-Transferase (AACOAT), EC 6.2.1.16
   Acetoacetate + ATP + CoA => Acetoacetyl-CoA + AMP + Diphosphate  (cytosol)
   Genes: unknown gene and SOC_RS20340

2. 2-Oxobutanoate formate lyase (OBTFL), EC 2.3.1.54
   2-Oxobutanoate + CoA => Formate + Propanoyl-CoA  (cytosol)
   Genes: SOC_RS11125

3. Phosphate acetyltransferase (PTA2), EC 2.3.1.8
   phosphate + Propanoyl-CoA => CoA + Propanoyl phosphate  (cytosol)
   Genes: SOC_RS07830

4. Propionate kinase (PPAKr), EC 2.7.2.1
   ADP + Propanoyl phosphate <=> ATP + Propionate  (cytosol)
   Genes: SOC_RS12855

Genes: SOC_RS20340, SOC_RS11125, SOC_RS12855, SOC_RS07830